One subsystem of SRR9275062.asm1 (Gibbons-Lab/2021_microbiome_course_data), a genome-scale metabolic model of an organism or community that the file does not name: 19 reactions and 7 genes.
The model file names no subsystems; reactions are grouped by the subsystem or pathway that their identifiers have in BiGG, VMH, KEGG or MetaCyc, so a group may be only a fragment of its pathway.

1. Beta-ureidopropionase, EC 3.5.1.6
   N-Carbamoyl-beta-alanine + H2O + 2 H+ → Beta-Alanine + CO2 + Ammonium  (cytosol)
   Genes: k141_129_20
   Rhea 11184, 11185; KEGG R00905; MetaNetX MNXR96347

2. DATP:cytidine 5'-phosphotransferase, EC 2.7.1.48
   Cytidine + DATP → CMP + DADP + H+  (cytosol)
   Genes: k141_67_8
   KEGG R01548; MetaNetX MNXR97172

3. DATP:uridine 5'-phosphotransferase, EC 2.7.1.48
   DATP + Uridine → DADP + H+ + UMP  (cytosol)
   Genes: k141_67_8
   KEGG R01549; MetaNetX MNXR97177

4. DCMP deaminase, EC 3.5.4.12
   DCMP + H2O + H+ → DUMP + Ammonium  (cytosol)
   Genes: k141_126_79 or k141_75_106
   Rhea 22924, 22925; KEGG R01663; MetaNetX MNXR97185

5. DGTP:cytidine 5'-phosphotransferase, EC 2.7.1.48
   Cytidine + DGTP → CMP + DGDP + H+  (cytosol)
   Genes: k141_67_8
   KEGG R02091; MetaNetX MNXR97326

6. DGTP:uridine 5'-phosphotransferase, EC 2.7.1.48
   DGTP + Uridine → DGDP + H+ + UMP  (cytosol)
   Genes: k141_67_8
   KEGG R01880; MetaNetX MNXR97351

7. DTTP:cytidine 5'-phosphotransferase, EC 2.7.1.48
   Cytidine + DTTP → CMP + DTDP + H+  (cytosol)
   Genes: k141_67_8
   KEGG R02096; MetaNetX MNXR97808

8. DTTP:uridine 5'-phosphotransferase, EC 2.7.1.48
   DTTP + Uridine → DTDP + H+ + UMP  (cytosol)
   Genes: k141_67_8
   KEGG R02097; MetaNetX MNXR97811

9. RNTR3_2
   CTP + Reduced FMN → DCTP + FMN C17H19N4O9P + H2O  (cytosol)
   Genes: k141_63_38

10. DCTP:cytidine 5'-phosphotransferase, EC 2.7.1.48
   Cytidine + DCTP → CMP + DCDP + H+  (cytosol)
   Genes: k141_67_8
   KEGG R02371; MetaNetX MNXR97200

11. DCTP:uridine 5'-phosphotransferase, EC 2.7.1.48
   DCTP + Uridine → DCDP + H+ + UMP  (cytosol)
   Genes: k141_67_8
   KEGG R02327; MetaNetX MNXR97206

12. RNTR4_2
   Reduced FMN + UTP → DUTP + FMN C17H19N4O9P + H2O  (cytosol)
   Genes: k141_63_38

13. DUTP:cytidine 5'-phosphotransferase, EC 2.7.1.48
   Cytidine + DUTP ⇌ CMP + DUDP + H+  (cytosol)
   Genes: k141_67_8
   KEGG R02372; MetaNetX MNXR97821

14. DUTP:uridine 5'-phosphotransferase, EC 2.7.1.48
   DUTP + Uridine → DUDP + H+ + UMP  (cytosol)
   Genes: k141_67_8
   KEGG R02332; MetaNetX MNXR97823

15. UTP:cytidine 5'-phosphotransferase, EC 2.7.1.48
   Cytidine + UTP → CMP + H+ + UDP  (cytosol)
   Genes: k141_67_8
   KEGG R00516; MetaNetX MNXR105173

16. UTP:uridine 5'-phosphotransferase, EC 2.7.1.48
   Uridine + UTP → H+ + UDP + UMP  (cytosol)
   Genes: k141_67_8
   KEGG R00967; MetaNetX MNXR105177

17. ITP:cytidine 5'-phosphotransferase, EC 2.7.1.48
   Cytidine + ITP → CMP + H+ + IDP  (cytosol)
   Genes: k141_67_8 or k141_86_18
   KEGG R00962; MetaNetX MNXR100885

18. Pyruvate kinase(5), EC 2.7.1.40
   H+ + IDP + Phosphoenolpyruvate → ITP + Pyruvate  (cytosol)
   Genes: k141_104_23
   KEGG R00724; MetaNetX MNXR103374

19. Uridine kinase (ITP:Uridine), EC 2.7.1.48
   ITP + Uridine → H+ + IDP + UMP  (cytosol)
   Genes: k141_67_8 or k141_86_18
   KEGG R00970; MetaNetX MNXR105164

Subsystem: Pyrimidine metabolism